One subsystem of Klebsiella_pneumoniae_subsp._pneumoniae_HS11286_Metacyc (JunGeng/Microbiota-D3), a genome-scale metabolic model of Klebsiella pneumoniae subsp. pneumoniae HS11286: 3 reactions and 4 genes.

- adenine + beta-nicotinate D-ribonucleotide -> adenine ribotide phosphate + nicotinate + H+ in the system. nicotinate-nucleotidemdashadenine phosphoribosyltransferase (EC 2.4.2.21), encoded by KPHS_35230 or KPHS_42460.
- adenosylcobinamide-GDP + adenine ribotide phosphate -> Coalpha-[alpha-(adenin-9-yl)]-Cobeta-adenosylcobamide 5'-phosphate + GMP + H+ in the system. adenosylcobinamide-GDP adenine ribotide phosphate transferase (EC 2.7.8.26), encoded by KPHS_35240. PMID 21696461.
- Coalpha-[alpha-(adenin-9-yl)]-Cobeta-adenosylcobamide 5'-phosphate + H2O -> Coalpha-[alpha-(adenin-7-yl)]-Cobeta-adenosylcobamide + phosphate in the system. Coalpha-[a-(aden-9-yl)]-Cobeta-adenosylcobamide 5'-phosphate phosphatase (EC 3.1.3.73), encoded by KPHS_15090.

Subsystem: adeninyl adenosylcobamide biosynthesis from adenosylcobinamide-GDP